Glycine, serine, alanine, and threonine metabolism in Acinetobacter haemolyticus TG19599
Subsystem of AGORA2 Acinetobacter haemolyticus TG19599, a genome-scale metabolic model of Acinetobacter haemolyticus TG19599, version 2.01. It holds 19 reactions and 36 genes.

- O-Acetyl-L-serine + Pyrazole ⇌ Acetate + beta-Pyrazol-1-ylalanine + H+ in the cytosol. O3-acetyl-L-serine:pyrazole 1-(2-amino-2-carboxyethyl)transferase, encoded by kdsA [WP_004639225.1].
- L-aspartate + ATP → 4-Phospho-L-aspartate + ADP in the cytosol. aspartate kinase, irreversible, encoded by B793_RS0113835 or (B793_RS0110815 or argB [WP_004638205.1]).
- L-Aspartate 4-semialdehyde + NADP+ + phosphate ⇌ 4-Phospho-L-aspartate + H+ + NADPH in the cytosol. aspartate-semialdehyde dehydrogenase (EC 1.2.1.11), encoded by (B793_RS0109505 or WP_005083664.1) or (B793_RS0109505 or WP_005083664.1).
- Choline + NAD+ → betaine aldehyde + H+ + NADH in the cytosol. choline dehydrogenase (EC 1.1.1.-, 1.1.1.1), encoded by B793_RS0104655 or B793_RS0111015 or B793_RS0113010 or DS737_RS03760 [WP_004640396.1] or mdh [WP_004638265.1] or B793_RS0115600.
- S-Aminomethyldihydrolipoylprotein + 5,6,7,8-Tetrahydrofolate → Dihydrolipolprotein + 5,10-Methylenetetrahydrofolate + Ammonium in the cytosol. glycine cleavage complex (EC 2.1.2.10), encoded by (unknown gene and B793_RS0114220) or (WP_004640126.1 or B793_RS0111705).
- Dihydrolipolprotein + NAD+ → H+ + Lipoylprotein + NADH in the cytosol. glycine-cleavage complex (EC 1.8.1.4), encoded by (unknown gene and B793_RS0114220) or unknown genes and B793_RS0114220).
- L-serine + 5,6,7,8-Tetrahydrofolate ⇌ Glycine + H2O + 5,10-Methylenetetrahydrofolate in the cytosol. Glycine Hydroxymethyltransferase, Reversible (EC 2.1.2.1), encoded by WP_004638623.1 or B793_RS0101695.
- H+ + 3-hydroxypyruvate + NADH ⇌ D-glycerate + NAD+ in the cytosol. glycerate dehydrogenase (EC 1.1.1.29), encoded by B793_RS0105020 or B793_RS0105020 or B793_RS0105020.
- H+ + 3-hydroxypyruvate + NADPH ⇌ D-glycerate + NADP+ in the cytosol. Glycerate dehydrogenase (NADP) (EC 1.1.1.79, 1.1.1.81), encoded by B793_RS0105020 or B793_RS0105020.
- L-homoserine + NAD+ ⇌ L-Aspartate 4-semialdehyde + H+ + NADH in the cytosol. homoserine dehydrogenase (NADH) (EC 1.1.1.3), encoded by B793_RS0107540 or B793_RS0107540.
- L-homoserine + NADP+ ⇌ L-Aspartate 4-semialdehyde + H+ + NADPH in the cytosol. homoserine dehydrogenase (NADPH) (EC 1.1.1.3), encoded by B793_RS0107540 or B793_RS0107540.
- ATP + L-homoserine → ADP + H+ + O-phosphonato-L-homoserine(2-) in the cytosol. homoserine kinase (EC 2.7.1.39), encoded by WP_005087090.1 or B793_RS0101930 or B793_RS0105415.
- H2O + O-phosphonato-L-homoserine(2-) → phosphate + L-threonine in the cytosol. Threonine Synthase (EC 4.2.3.1), encoded by thrC [WP_004637599.1] or B793_RS0107545.
- L-threonine → 2-Oxobutanoate + Ammonium in the cytosol. L-Threonine Deaminase (EC 4.3.1.19), encoded by B793_RS0108005.
- H2O + H+ + O-Carbamoyl-L-serine ⇌ CO2 + 2 Ammonium + Pyruvate in the cytosol. O-carbamoyl-L-serine ammonia-lyase (decarboxylating; pyruvate-forming), encoded by DS737_RS06965 [WP_005082666.1].
- 3-Phospho-D-glycerate + NAD+ ⇌ 3-phosphonatooxypyruvate(3-) + H+ + NADH in the cytosol. 3-Phospho-D-glycerateNAD+ 2-oxidoreductase (EC 1.1.1.95), encoded by B793_RS0103060 or WP_005086963.1.
- 3-phosphonatooxypyruvate(3-) + L-glutamate → 2-Oxoglutarate + O-Phospho-L-serine in the cytosol. Phosphoserine Transaminase (EC 2.6.1.52), encoded by B793_RS0106180.
- H2O + O-Phospho-L-serine → phosphate + L-serine in the cytosol. Phosphoserine Phosphatase (L-Serine) (EC 3.1.3.3), encoded by B793_RS0105625 or serB [WP_005087273.1] or B793_RS0101930 or B793_RS0113490 or B793_RS0109435 or thrH [WP_004640546.1].
- D-serine → Ammonium + Pyruvate in the cytosol. d_Serine deaminase (EC 4.3.1.18), encoded by B793_RS0115000 or WP_005080927.1.